Nitrogen cycle - Endozoicomonas sp. SCSIO W0465
KEGG pathway enw01310
Organism: Endozoicomonas sp. SCSIO W0465 (Prokaryotes > Bacteria > other Gammaproteobacteria > Endozoicomonas)
Genes are placed on KEGG's reference pathway by orthology. The organism may not use every step.
Class: Pathway map

This map is essentially the same as map00910 Nitrogen metabolism, but an emphasis here is how chemical compounds are transformed as a biogeochemical cycle and how different microorganisms are involved in specific transformation processes represented by KEGG module M numbers. They include: nitrogen fixation of converting atmospheric nitrogen to ammonia by diazotrophs, such as Rhizobium and Klebsiella, nitrification or oxidation of ammonia to nitrite and nitrate by denitrifying bacteria, such as Nitrosospira, denitrification or reduction of nitrate ultimately to molecular nitrogen by denitrifying bacteria, such as Pseudomonas, dissimilatory nitrate reduction from nitrate to ammonia by many bacteria including Enterobacteria, and annamox or anaerobic ammonium oxidation for conversion of nitrite and ammonium ion directly to molecular nitrogen by certain Planctomycetota. In the nitrogen cycle, eukaryotes are involved only in the energy-consuming assimilatory nitrate reduction. More details of organism groups responsible for each transformation step can be viewed from Taxonomy mapping.

## Reactions
Nitrate => Nitrite. Nitrite + Acceptor + H2O <=> Nitrate + Reduced acceptor (R00798, EC 1.7.99.-). Catalysed by nitrate reductase (cytochrome), electron transfer subunit: MJO57_19455.
